I48 (AGStecher/OMM12-Resource): flavin biosynthesis II (archaea)
Organism: Bacteroides caecimuris
4 reactions and 3 genes.

1. 2,5-Diamino-6-hydroxy-4-(5-phosphoribosylamino)-pyrimidine 2-aminohydrolase, EC 3.5.4.26
   H+ + H2O + 2,5-Diamino-6-(5'-phosphoribosylamino)-4-pyrimidineone => NH3 + 5-Amino-6--5-phosphoribosylaminouracil  (cytosol)
   Genes: QQR18878_1

2. D-ribulose 5-phosphate formate-lyase (L-3,4-dihydroxybutan-2-one 4-phosphate-forming), EC 4.1.99.12
   D-Ribulose5-phosphate => H+ + Formate + 3-4-dihydroxy-2-butanone4-phosphate  (cytosol)
   Genes: QQR16426_1

3. 5-amino-6-(D-ribitylamino)uracil butanedionetransferase, EC 2.5.1.78
   4--1-D-Ribitylamino-5-aminouracil + 3-4-dihydroxy-2-butanone4-phosphate <=> H+ + 2 H2O + Phosphate + 6-7-Dimethyl-8--1-D-ribityllumazine  (cytosol)
   Genes: QQR18546_1

4. 2,5-diamino-6-ribitylamino-4(3H)-pyrimidinone 5'-phosphate deaminase, EC 3.5.4.26
   H+ + H2O + 2,5-diamino-6-ribitylamino-4(3H)-pyrimidinone 5'-phosphate => NH3 + 5-Amino-6--5-phosphoribitylaminouracil  (cytosol)
   Genes: QQR18878_1